4,5-dichlorocatechol degradation in an organism or community that the file does not name
Subsystem of GCA_030284685.1 (dienerlab/2026_strain_course), a genome-scale metabolic model of an organism or community that the file does not name. It holds 3 reactions and 1 gene.

1. 3-oxoadipate:NAD+ oxidoreductase (rxn02141_c0), EC 1.3.1.32
   H+ + NADH + Maleylacetate -> NAD + 3-Oxoadipate  (cytosol)
   Genes: JASUZV010000005_1_59

2. 3-oxoadipate:NADP+ oxidoreductase (rxn02142_c0), EC 1.3.1.32
   H+ + NADPH + Maleylacetate -> NADP + 3-Oxoadipate  (cytosol)
   Genes: JASUZV010000005_1_59

3. maleylacetate reductase (rxn16086_c0), EC 1.3.1.32
   H+ + NADH + 5-Methylmaleylacetate -> NAD + 2-Methyl-3-oxoadipate  (cytosol)
   Genes: JASUZV010000005_1_59